Butanoate metabolism in Pseudomonas putida KT2440
Subsystem of m9-EX_glc_e:7.44Context_Model (extrevaro/e-merlin), a genome-scale metabolic model of Pseudomonas putida KT2440. It holds 3 reactions and 3 genes.
The model file names no subsystems; reactions are grouped by the subsystem or pathway that their identifiers have in BiGG, VMH, KEGG or MetaCyc, so a group may be only a fragment of its pathway.

1. HCO3 equilibration reaction (HCO3E), EC 4.2.1.1
   CO2 + H2O ⇌ H+ + Bicarbonate  (cytosol)
   Genes: PP_0100

2. 3-HYDROXYBUTYRATE-DEHYDROGENASE-RXN (BDH), EC 1.1.1.30
   (R)-3-Hydroxybutanoate + Nicotinamide adenine dinucleotide ⇌ Acetoacetate + H+ + Nicotinamide adenine dinucleotide - reduced  (cytosol)
   Genes: PP_3073

3. R R  butanediol dehydrogenase (BTDD_RR), EC 1.1.1.4
   R R 2 3 Butanediol C4H10O2 + Nicotinamide adenine dinucleotide ⇌ R Acetoin C4H8O2 + H+ + Nicotinamide adenine dinucleotide - reduced  (cytosol)
   Genes: PP_0552